Pseudomonas_mandelii (AuReMe/HoloInteract): peptidoglycan biosynthesis I (meso-diaminopimelate containing)
Organism: Pseudomonas mandelii
3 reactions and 3 genes.

1. UDP-N-acetylmuramoyl-L-alanyl-D-glutamyl-meso-2,6-diaminopimelyl-D-alanyl-D-alanine:undecaprenyl-phosphate transferase
   UDP-N-acetyl-α-D-muramoyl-L-alanyl-γ-D-glutamyl-meso-2,6-diaminopimeloyl-D-alanyl-D-alanine + di-trans,octa-cis-undecaprenyl phosphate => Und-PP-Mur2Ac-L-Ala-γ-D-Glu-DAP-D-Ala-D-Ala + UMP  (cytosol)
   Genes: K3369_RS26110

2. UDP-N-acetyl-D-glucosamine:N-acetylmuramoyl-L-alanyl-D-glutamyl-meso-2,6-diaminopimelyl-D-alanyl-D-alanine-diphosphoundecaprenol 4-β-N-acetylglucosaminlytransferase
   Und-PP-Mur2Ac-L-Ala-γ-D-Glu-DAP-D-Ala-D-Ala + UDP-N-acetyl-α-D-glucosamine <=> H+ + β-D-GlcNAc-(1→4)-Mur2Ac(oyl-L-Ala-γ-D-Glu-DAP-D-Ala-D-Ala)-PP-Und + UDP  (cytosol)
   Genes: K3369_RS26095

3. lipid II flippase
   β-D-GlcNAc-(1→4)-Mur2Ac(oyl-L-Ala-γ-D-Glu-DAP-D-Ala-D-Ala)-PP-Und [cytosol] + H+ [extracellular] => β-D-GlcNAc-(1→4)-Mur2Ac(oyl-L-Ala-γ-D-Glu-DAP-D-Ala-D-Ala)-PP-Und [extracellular] + H+ [cytosol]
   Genes: K3369_RS26100